One subsystem of MGYG000311580.gff (ParkinsonLab/ChickenGIT_modeling), a genome-scale metabolic model of an organism or community that the file does not name: 17 reactions and 3 genes.

reaction | equation | compartment | EC | gene rule | PMID
Succinyl-CoA:L-homoserine O-succinyltransferase | L-Homoserine + Succinyl-CoA -> CoA + O-Succinyl-L-homoserine | cytosol | 2.3.1.46 | MGYG000311580_3_30088_29183 | -
O-Succinyl-L-homoserine succinate-lyase (adding cysteine) | H+ + Cystathionine + Succinate <-> L-Cysteine + O-Succinyl-L-homoserine | cytosol | 2.5.1.48 | MGYG000311580_1_145716_144442 | -
L-Cysteine hydrogen-sulfide-lyase (deaminating; pyruvate-forming) | H2O + L-Cysteine -> Pyruvate + H+ + NH3 + H2S | cytosol | 4.4.1.13, 4.4.1.6, 4.4.1.8 | MGYG000311580_1_145734_144451 | -
L-Cystine L-Cysteine-lyase (deaminating) | H2O + L-Cystine <-> Pyruvate + NH3 + Thiocysteine | cytosol | 4.4.1.13, 4.4.1.6, 4.4.1.8 | MGYG000311580_1_145734_144451 | -
O4-succinyl-L-homoserine:hydrogen sulfide S-(3-amino-3-carboxypropyl)transferase | H2S + O-Succinyl-L-homoserine <-> Homocysteine + Succinate | cytosol | 2.5.1.48 | MGYG000311580_1_145716_144442 | -
O4-succinyl-L-homoserine:L-selenocysteine Se-(3-amino-3-carboxypropyl)transferase | Selenocysteine + O-Succinylhomoserine <-> H+ + Succinate + Selenocystathionine | cytosol | 2.5.1.48 | MGYG000311580_1_145716_144442 | -
O-Succinyl-L-homoserine succinate-lyase (adding cysteine) | L-Cysteine + O-Succinyl-L-homoserine <-> H+ + Succinate + (2R)-2-azaniumyl-4-{[(2R)-2-azaniumyl-2-carboxylatoethyl]sulfanyl}butanoate | cytosol | 2.5.1.48 | MGYG000311580_1_145716_144442 | -
L-cystathionine L-homocysteine-lyase (deaminating; pyruvate-forming) | H2O + (2R)-2-azaniumyl-4-{[(2R)-2-azaniumyl-2-carboxylatoethyl]sulfanyl}butanoate -> Pyruvate + NH3 + Homocysteine | cytosol | 4.4.1.13, 4.4.1.6, 4.4.1.8 | MGYG000311580_1_145734_144451 | -
Selenocystathionine L-homocysteine-lyase (deaminating) | H2O + Selenocystathionine -> Pyruvate + NH3 + Selenohomocysteine | cytosol | 4.4.1.13, 4.4.1.6, 4.4.1.8 | MGYG000311580_1_145734_144451 | -
O-Acetylhomoserine succinate-lyase (adding cysteine) | Selenocysteine + O-Acetylhomoserine <-> H+ + Acetate + Selenocystathionine | cytosol | 2.5.1.48 | MGYG000311580_1_145716_144442 | -
O-Acetyl-L-homoserine succinate-lyase (adding cysteine) | O-Acetyl-L-homoserine + L-Cysteine <-> H+ + Acetate + Cystathionine | cytosol | 2.5.1.48 | MGYG000311580_1_145716_144442 | -
Cystathionine L-homocysteine-lyase (deaminating) | H2O + Cystathionine -> Pyruvate + NH3 + Homocysteine | cytosol | 4.4.1.13, 4.4.1.6, 4.4.1.8 | MGYG000311580_1_145734_144451 | -
O-phosphorylhomoserine:selenocysteine Se-(3-amino-3-carboxypropyl)transferase | Selenocysteine + O-Phosphorylhomoserine <-> H+ + Phosphate + Selenocystathionine | cytosol | 2.5.1.48 | MGYG000311580_1_145716_144442 | -
O-succinylhomoserine lyase (methanethiol) | MTTL + O-Succinyl-L-homoserine -> H+ + L-Methionine + Succinate | cytosol | 2.5.1.48 | MGYG000311580_1_145716_144442 | -
S-Alkyl-L-cysteine alkylthiol-lyase (deaminating) | H+ + H2O + S-Alkyl-L-cysteine -> Pyruvate + NH3 + Alkyl thiol | cytosol | 4.4.1.13, 4.4.1.6, 4.4.1.8 | MGYG000311580_1_145734_144451 | -
RS-CH2-CH(NH3+)COO- thiol-lyase (deaminating) | H+ + H2O + S-Aryl-L-cysteine -> Pyruvate + NH3 + RSH | cytosol | 4.4.1.13, 4.4.1.6, 4.4.1.8 | MGYG000311580_1_145734_144451 | -
O-phosphorylhomoserine:selenocysteine Se-(3-amino-3-carboxypropyl)transferase | O-Phospho-L-homoserine + Selenocysteine -> Phosphate + Selenocystathionine | cytosol | 2.5.1.48 | MGYG000311580_1_145716_144442 | -

Subsystem: L-methionine biosynthesis I